Pathway: Valine, leucine and isoleucine degradation - Rhodococcus sp. RCBS9
KEGG pathway rhrc00280
Organism: Rhodococcus sp. RCBS9 (Prokaryotes > Bacteria > Actinomycetota > Rhodococcus)
The steps and any description are KEGG's general ones. This genome's genes are matched to them by orthology.
Only part of this genome's gene assignments is listed here.
Class: Metabolism > Amino acid metabolism

Reactions:
  L-Leucine <=> 4-Methyl-2-oxopentanoate. L-Leucine + 2-Oxoglutarate <=> 4-Methyl-2-oxopentanoate + L-Glutamate (R01090, EC 2.6.1.42). Catalysed by branched-chain amino acid aminotransferase: P0M12_29550.
  4-Methyl-2-oxopentanoate + Thiamin diphosphate => 3-Methyl-1-hydroxybutyl-ThPP. 4-Methyl-2-oxopentanoate + Thiamin diphosphate <=> 3-Methyl-1-hydroxybutyl-ThPP + CO2 (R07601, EC 1.2.4.4). Catalysed by 2-oxoisovalerate dehydrogenase E1 component subunit alpha: pdhA (P0M12_01975), pdhA (P0M12_11965); 2-oxoisovalerate dehydrogenase E1 component: P0M12_14480.
  3-Methyl-1-hydroxybutyl-ThPP + Enzyme N6-(lipoyl)lysine <=> [Dihydrolipoyllysine-residue (2-methylpropanoyl)transferase] S-(3-methylbutanoyl)dihydrolipoyllysine + Thiamin diphosphate (R07602, EC 1.2.4.4). Catalysed by 2-oxoisovalerate dehydrogenase E1 component subunit alpha: pdhA; 2-oxoisovalerate dehydrogenase E1 component: P0M12_14480.
  Enzyme N6-(dihydrolipoyl)lysine => Enzyme N6-(lipoyl)lysine. Enzyme N6-(dihydrolipoyl)lysine + NAD+ <=> Enzyme N6-(lipoyl)lysine + NADH + H+ (R07618, EC 1.8.1.4). Catalysed by dihydrolipoyl dehydrogenase: lpdA (P0M12_05035), lpdA (P0M12_11950), lpdA (P0M12_20030).
  3-Methylcrotonyl-CoA => 3-Methylglutaconyl-CoA. ATP + 3-Methylcrotonyl-CoA + HCO3- <=> ADP + Orthophosphate + 3-Methylglutaconyl-CoA (R04138, EC 6.4.1.4). Catalysed by 3-methylcrotonyl-CoA carboxylase beta subunit: P0M12_18365.
  (R)-Methylmalonyl-CoA <=> Succinyl-CoA (R00833, EC 5.4.99.2). Catalysed by methylmalonyl-CoA mutase: mutA (P0M12_27150), scpA (P0M12_27155).
  3-Methyl-2-oxobutanoic acid + Thiamin diphosphate => 2-Methyl-1-hydroxypropyl-ThPP. 3-Methyl-2-oxobutanoic acid + Thiamin diphosphate <=> 2-Methyl-1-hydroxypropyl-ThPP + CO2 (R07599, EC 1.2.4.4). Catalysed by 2-oxoisovalerate dehydrogenase E1 component subunit alpha: pdhA; 2-oxoisovalerate dehydrogenase E1 component: P0M12_14480.
  2-Methyl-1-hydroxypropyl-ThPP + Enzyme N6-(lipoyl)lysine <=> [Dihydrolipoyllysine-residue (2-methylpropanoyl)transferase] S-(2-methylpropanoyl)dihydrolipoyllysine + Thiamin diphosphate (R07600, EC 1.2.4.4). Catalysed by 2-oxoisovalerate dehydrogenase E1 component subunit alpha: pdhA; 2-oxoisovalerate dehydrogenase E1 component: P0M12_14480.
  (S)-3-Methyl-2-oxopentanoic acid + Thiamin diphosphate => 2-Methyl-1-hydroxybutyl-ThPP. (S)-3-Methyl-2-oxopentanoic acid + Thiamin diphosphate <=> 2-Methyl-1-hydroxybutyl-ThPP + CO2 (R07603, EC 1.2.4.4). Catalysed by 2-oxoisovalerate dehydrogenase E1 component subunit alpha: pdhA; 2-oxoisovalerate dehydrogenase E1 component: P0M12_14480.
  Enzyme N6-(lipoyl)lysine + 2-Methyl-1-hydroxybutyl-ThPP => [Dihydrolipoyllysine-residue (2-methylpropanoyl)transferase] S-(2-methylbutanoyl)dihydrolipoyllysine + Thiamin diphosphate. 2-Methyl-1-hydroxybutyl-ThPP + Enzyme N6-(lipoyl)lysine <=> [Dihydrolipoyllysine-residue (2-methylpropanoyl)transferase] S-(2-methylbutanoyl)dihydrolipoyllysine + Thiamin diphosphate (R07604, EC 1.2.4.4). Catalysed by 2-oxoisovalerate dehydrogenase E1 component subunit alpha: pdhA; 2-oxoisovalerate dehydrogenase E1 component: P0M12_14480.
  2-Methylbut-2-enoyl-CoA => (2S,3S)-3-Hydroxy-2-methylbutanoyl-CoA. (2S,3S)-3-Hydroxy-2-methylbutanoyl-CoA <=> 2-Methylbut-2-enoyl-CoA + H2O (R04204, EC 4.2.1.17). Catalysed by 3-hydroxyacyl-CoA dehydrogenase / enoyl-CoA hydratase / 3-hydroxybutyryl-CoA epimerase: P0M12_14180.
  (2S,3S)-3-Hydroxy-2-methylbutanoyl-CoA <=> 2-Methylacetoacetyl-CoA. (2S,3S)-3-Hydroxy-2-methylbutanoyl-CoA + NAD+ <=> 2-Methylacetoacetyl-CoA + NADH + H+ (R04203, EC 1.1.1.35). Catalysed by 3-hydroxyacyl-CoA dehydrogenase / enoyl-CoA hydratase / 3-hydroxybutyryl-CoA epimerase: P0M12_14180.
  2-Methylacetoacetyl-CoA => Propanoyl-CoA + Acetyl-CoA. Propanoyl-CoA + Acetyl-CoA <=> CoA + 2-Methylacetoacetyl-CoA (R00927, EC 2.3.1.16). Catalysed by acetyl-CoA acyltransferase: P0M12_14275, P0M12_26080.
  Acetyl-CoA <=> Acetoacetyl-CoA. 2 Acetyl-CoA <=> CoA + Acetoacetyl-CoA (R00238, EC 2.3.1.16). Catalysed by acetyl-CoA acyltransferase: P0M12_14275, P0M12_26080.
  2-Methylprop-2-enoyl-CoA => (S)-3-Hydroxyisobutyryl-CoA. 2-Methylprop-2-enoyl-CoA + H2O <=> (S)-3-Hydroxyisobutyryl-CoA (R04224, EC 4.2.1.17). Catalysed by 3-hydroxyacyl-CoA dehydrogenase / enoyl-CoA hydratase / 3-hydroxybutyryl-CoA epimerase: P0M12_14180.
  (S)-3-Hydroxyisobutyrate <=> (S)-Methylmalonate semialdehyde. (S)-3-Hydroxyisobutyrate + NAD+ <=> (S)-Methylmalonate semialdehyde + NADH + H+ (R05066, EC 1.1.1.31). Catalysed by 3-hydroxyisobutyrate dehydrogenase: mmsB (P0M12_01835).
  3-Methylcrotonyl-CoA <=> 3-Hydroxyisovaleryl-CoA. 3-Hydroxyisovaleryl-CoA <=> 3-Methylcrotonyl-CoA + H2O (R04137, EC 4.2.1.17). Catalysed by 3-hydroxyacyl-CoA dehydrogenase / enoyl-CoA hydratase / 3-hydroxybutyryl-CoA epimerase: P0M12_14180.
  L-Valine <=> 3-Methyl-2-oxobutanoic acid. L-Valine + 2-Oxoglutarate <=> 3-Methyl-2-oxobutanoic acid + L-Glutamate (R01214, EC 2.6.1.42). Catalysed by branched-chain amino acid aminotransferase: P0M12_29550.
  L-Isoleucine <=> (S)-3-Methyl-2-oxopentanoic acid. L-Isoleucine + 2-Oxoglutarate <=> (S)-3-Methyl-2-oxopentanoic acid + L-Glutamate (R02199, EC 2.6.1.42). Catalysed by branched-chain amino acid aminotransferase: P0M12_29550.
  L-3-Aminoisobutanoate <=> (S)-Methylmalonate semialdehyde. L-3-Aminoisobutanoate + 2-Oxoglutarate <=> (S)-Methylmalonate semialdehyde + L-Glutamate (R04188, EC 2.6.1.22). Catalysed by 4-aminobutyrate aminotransferase / (S)-3-amino-2-methylpropionate transaminase / 5-aminovalerate transaminase: gabT (P0M12_08550), gabT (P0M12_09790), gabT (P0M12_15200).
